One subsystem of Lactobacillus equigenerosi DSM 18793 = JCM 14505 (Tjmoutinho/Lactobacillus), a genome-scale metabolic model of Limosilactobacillus equigenerosi DSM 18793 = JCM 14505: 38 reactions and 30 genes.
The model file names no subsystems; reactions are grouped by the subsystem or pathway that their identifiers have in BiGG, VMH, KEGG or MetaCyc, so a group may be only a fragment of its pathway.

- H2O + ATP -> ADP + Phosphate + H+ in the cytosol. ATP phosphohydrolase (protein-secreting) (EC 3.6.1.15, 3.6.1.3, 3.6.1.5), encoded by 1423742_._4_._peg_._1105.
- Phosphate + Inosine <-> HYXN + Ribose 1-phosphate in the cytosol. inosine:phosphate alpha-D-ribosyltransferase (EC 2.4.2.1, 2.4.2.15), encoded by 1423742_._4_._peg_._114.
- PRPP + HYXN -> PPi + H+ + IMP in the cytosol. IMP:diphosphate phospho-D-ribosyltransferase (EC 2.4.2.8), encoded by 1423742_._4_._peg_._1372 or 1423742_._4_._peg_._1418.
- GTP + L-Aspartate + IMP -> Phosphate + GDP + 2 H+ + Adenylosuccinate in the cytosol. IMP:L-aspartate ligase (GDP-forming) (EC 6.3.4.4), encoded by 1423742_._4_._peg_._1252.
- Adenylosuccinate <-> AMP + Fumarate in the cytosol. N6-(1,2-dicarboxyethyl)AMP AMP-lyase (fumarate-forming) (EC 4.3.2.2), encoded by 1423742_._4_._peg_._1288 or 1423742_._4_._peg_._1288.
- SAICAR <-> H+ + Fumarate + AICAR in the cytosol. 1-(5'-Phosphoribosyl)-5-amino-4-(N-succinocarboxamide)-imidazole AMP-lyase (EC 4.3.2.2), encoded by 1423742_._4_._peg_._1288 or 1423742_._4_._peg_._1288.
- H2O + Inosine <-> D-Ribose + HYXN in the cytosol. Inosine ribohydrolase (EC 3.2.2.1, 3.2.2.2, 3.2.2.8), encoded by 1423742_._4_._peg_._1072 or 1423742_._4_._peg_._1137.
- H2O + Adenosine <-> D-Ribose + Adenine in the cytosol. Adenosine ribohydrolase (EC 3.2.2.1, 3.2.2.7, 3.2.2.8), encoded by 1423742_._4_._peg_._1072 or 1423742_._4_._peg_._1137.
- H2O + Xanthosine <-> D-Ribose + XAN in the cytosol. Xanthosine ribohydrolase (EC 3.2.2.1, 3.2.2.8), encoded by 1423742_._4_._peg_._1072 or 1423742_._4_._peg_._1137.
- H2O + Guanosine <-> D-Ribose + Guanine in the cytosol. Guanosine ribohydrolase (EC 3.2.2.1, 3.2.2.8), encoded by 1423742_._4_._peg_._1072 or 1423742_._4_._peg_._1137.
- Phosphate + Guanosine <-> Guanine + Ribose 1-phosphate in the cytosol. guanosine:phosphate alpha-D-ribosyltransferase (EC 2.4.2.1, 2.4.2.15), encoded by 1423742_._4_._peg_._114.
- PRPP + Guanine -> PPi + H+ + GMP in the cytosol. GMP:diphosphate 5-phospho-alpha-D-ribosyltransferase (EC 2.4.2.22, 2.4.2.7, 2.4.2.8), encoded by 1423742_._4_._peg_._1372 or 1423742_._4_._peg_._1418.
- NADPH + 2 H+ + GMP -> NADP + NH3 + IMP in the cytosol. inosine-5'-phosphate:NADP+ oxidoreductase (aminating) (EC 1.6.6.8, 1.7.1.7), encoded by 1423742_._4_._peg_._997.
- ATP + H+ + GMP <-> ADP + GDP in the cytosol. ATP:GMP phosphotransferase (EC 2.7.4.8), encoded by 1423742_._4_._peg_._1467 or 1423742_._4_._peg_._1467.
- Phosphate + Deoxyguanosine <-> Guanine + deoxyribose-1-phosphate in the cytosol. Deoxyguanosine:orthophosphate ribosyltransferase (EC 2.4.2.1, 2.4.2.4), encoded by 1423742_._4_._peg_._114.
- Phosphate + Deoxyadenosine <-> Adenine + deoxyribose-1-phosphate in the cytosol. Deoxyadenosine:orthophosphate ribosyltransferase (EC 2.4.2.1), encoded by 1423742_._4_._peg_._114.
- PRPP + Adenine -> PPi + AMP + H+ in the cytosol. AMP:diphosphate phospho-D-ribosyltransferase (EC 2.4.2.7, 2.4.2.8), encoded by 1423742_._4_._peg_._1299.
- Phosphate + Adenosine <-> Adenine + Ribose 1-phosphate in the cytosol. Adenosine:phosphate alpha-D-ribosyltransferase (EC 2.4.2.1), encoded by 1423742_._4_._peg_._114.
- Phosphate + Urate-3-ribonucleoside <-> Urate + Ribose 1-phosphate in the cytosol. urate-3-ribonucleoside:phosphate D-ribosyltransferase (EC 2.4.2.16), encoded by 1423742_._4_._peg_._333.
- Phosphate + Xanthosine <-> XAN + Ribose 1-phosphate in the cytosol. Xanthosine:orthophosphate ribosyltransferase (EC 2.4.2.-, 2.4.2.1), encoded by 1423742_._4_._peg_._114.
- PRPP + XAN -> PPi + H+ + XMP in the cytosol. XMP:pyrophosphate phosphoribosyltransferase (EC 2.4.2.22, 2.4.2.8), encoded by (1423742_._4_._peg_._1372 or 1423742_._4_._peg_._1418) or 1423742_._4_._peg_._326.
- Phosphate + Deoxyinosine <-> HYXN + deoxyribose-1-phosphate in the cytosol. Deoxyinosine:orthophosphate ribosyltransferase (EC 2.4.2.1, 2.4.2.4), encoded by 1423742_._4_._peg_._114.
- H2O + Guanosine 3',5'-bis(diphosphate) -> PPi + GDP in the cytosol. guanosine-3',5'-bis(diphosphate) 3'-diphosphohydrolase (EC 3.1.7.2), encoded by 1423742_._4_._peg_._425.
- ATP + AMP + H+ <-> 2 ADP in the cytosol. ATP:AMP phosphotransferase (EC 2.7.4.3), encoded by 1423742_._4_._peg_._582.
- ATP + Deoxyguanosine <-> ADP + H+ + dGMP in the cytosol. ATP:deoxyguanosine 5'-phosphotransferase (EC 2.7.1.113), encoded by (1423742_._4_._peg_._1075 and 1423742_._4_._peg_._1075) or 1423742_._4_._peg_._1075.
- ATP + H+ + dGMP <-> ADP + dGDP in the cytosol. ATP:(d)GMP phosphotransferase (EC 2.7.4.12, 2.7.4.8), encoded by 1423742_._4_._peg_._1467 or 1423742_._4_._peg_._1467.
- H2O + ADPribose -> AMP + 2 H+ + ribose-5-phosphate in the cytosol. ADPribose ribophosphohydrolase (EC 3.6.1.-, 3.6.1.13, 3.6.1.21), encoded by 1423742_._4_._peg_._723.
- ATP + Deoxyadenosine <-> ADP + H+ + dAMP in the cytosol. ATP:deoxyadenosine 5'-phosphotransferase (EC 2.7.1.76), encoded by 1423742_._4_._peg_._1075 and 1423742_._4_._peg_._1075.
- ATP + H+ + dAMP <-> ADP + dADP in the cytosol. ATP:dAMP phosphotransferase (EC 2.7.4.11, 2.7.4.3), encoded by 1423742_._4_._peg_._582.
- ADP + trdrd <-> H2O + dADP + trdox in the cytosol. 2'-Deoxyadenosine 5'-diphosphate:oxidized-thioredoxin 2'-oxidoreductase (EC 1.17.4.1), encoded by 1423742_._4_._peg_._1050 and 1423742_._4_._peg_._1051 and 1423742_._4_._peg_._1162.
- ATP + GTP <-> AMP + 2 H+ + Guanosine 5'-triphosphate,3'-diphosphate in the cytosol. ATP:GTP 3'-diphosphotransferase (EC 2.7.6.5), encoded by 1423742_._4_._peg_._425 or (1423742_._4_._peg_._1100 or 1423742_._4_._peg_._748).
- H2O + 2 H+ + Urea -> CO2 + 2 NH3 in the cytosol. Urea amidohydrolase (EC 3.5.1.5), encoded by (1423742_._4_._peg_._126 and 1423742_._4_._peg_._127 and 1423742_._4_._peg_._128) or (1423742_._4_._peg_._130 and 1423742_._4_._peg_._131).
- ATP + Adenosine <-> ADP + AMP + H+ in the cytosol. ATP:adenosine 5'-phosphotransferase (EC 2.7.1.20, 2.7.1.74), encoded by 1423742_._4_._peg_._402.
- GDP + trdrd -> H2O + dGDP + trdox in the cytosol. 2'-Deoxyguanosine 5'-diphosphate:oxidized-thioredoxin 2'-oxidoreductase (EC 1.17.4.1), encoded by 1423742_._4_._peg_._1050 and 1423742_._4_._peg_._1051 and 1423742_._4_._peg_._1162.
- ATP + CO2 + NH3 <-> ADP + 2 H+ + Carbamoylphosphate in the cytosol. ATP:carbamate phosphotransferase (EC 2.7.2.2), encoded by 1423742_._4_._peg_._537.
- H2O + 5-Hydroxyisourate -> H+ + 5-Hydroxy-2-oxo-4-ureido-2,5-dihydro-1H-imidazole-5-carboxylate in the cytosol. 5-Hydroxyisourate amidohydrolase (EC 3.5.2.17), encoded by 1423742_._4_._peg_._1514.
- 5-Hydroxy-2-oxo-4-ureido-2,5-dihydro-1H-imidazole-5-carboxylate -> CO2 + (R)-Allantoin in the cytosol. rxn04457, no gene assigned.
- Deoxyguanosine + Triphosphate -> H2O + dGTP in the cytosol. dGTP triphosphohydrolase (EC 3.1.5.1), no gene assigned.

Genes: 1423742_._4_._peg_._1372, 1423742_._4_._peg_._1418, 1423742_._4_._peg_._1105, 1423742_._4_._peg_._114, 1423742_._4_._peg_._1288, 1423742_._4_._peg_._425, 1423742_._4_._peg_._997, 1423742_._4_._peg_._582, 1423742_._4_._peg_._1075, 1423742_._4_._peg_._1072, 1423742_._4_._peg_._1137, 1423742_._4_._peg_._1299, 1423742_._4_._peg_._1252, 1423742_._4_._peg_._1467, 1423742_._4_._peg_._326, 1423742_._4_._peg_._723, 1423742_._4_._peg_._333, 1423742_._4_._peg_._1050, 1423742_._4_._peg_._1051, 1423742_._4_._peg_._1162, 1423742_._4_._peg_._1100, 1423742_._4_._peg_._748, 1423742_._4_._peg_._126, 1423742_._4_._peg_._127, 1423742_._4_._peg_._128, 1423742_._4_._peg_._130, 1423742_._4_._peg_._131, 1423742_._4_._peg_._402, 1423742_._4_._peg_._537, 1423742_._4_._peg_._1514

Subsystem: Purine metabolism